Polyprenyl Metabolism in Corynebacterium ureicelerivorans IMMIB RIV 2301
Subsystem of EMBL GEMs Corynebacterium ureicelerivorans IMMIB RIV 2301, a genome-scale metabolic model of Corynebacterium ureicelerivorans IMMIB RIV 2301. It holds 4 reactions and 1 gene.
The model file names no subsystems; reactions are grouped by the subsystem or pathway that their identifiers have in BiGG, VMH, KEGG or MetaCyc, so a group may be only a fragment of its pathway.

- Farnesyl diphosphate + 7 Isopentenyl diphosphate → 7 Diphosphate + (E,E,E,E,E,E,E,Z,Z) Decaprenyl diphosphate in the cytosol. DCPDPS, no gene assigned.
- Isopentenyl diphosphate + (E,E,E,E,E,E,E,Z,Z) Decaprenyl diphosphate → Diphosphate + Undecaprenyl diphosphate in the cytosol. UDPDPS2, encoded by WP_038612669.1.
- Farnesyl diphosphate + 7 Isopentenyl diphosphate → 7 Diphosphate + All trans Decaprenyl diphosphate in the cytosol. Decaprenyl synthase (EC 2.5.1.91), no gene assigned.
- Isopentenyl diphosphate + All trans Decaprenyl diphosphate → Diphosphate + Undecaprenyl diphosphate in the cytosol. Undecaprenyl-diphosphate synthase, encoded by WP_038612669.1.